1287066.3 (emmamglass/Bacterial_Pathogens_GENRE_Database): Riboflavin metabolism
Organism: Enterococcus faecalis DENG1
5 reactions and 11 genes.
The model file names no subsystems; reactions are grouped by the subsystem or pathway that their identifiers have in BiGG, VMH, KEGG or MetaCyc, so a group may be only a fragment of its pathway.
The model names genes by KEGG entries, such as erm:EYR00_04730. These are probably homologs, not this organism's own genes.

1. 5-amino-6-(5-phosphoribitylamino)uracil phosphatase (rxn31834_c), EC 3.1.3.-, 3.1.3.104
   5-Amino-6--5-phosphoribitylaminouracil + H2O -> 4--1-D-Ribitylamino-5-aminouracil + Phosphate  (cytosol)
   Genes: erm:EYR00_04730 or sscz:RN70_09385 or vig:BKP57_17365 or oih:OB2536 or bql:LL3_03721 or bpum:BW16_17355 or anm:GFC28_401 or efa:EF1039

2. FAD nucleotidohydrolase (rxn00121_c), EC 3.6.1.18, 3.6.1.9
   FAD + H2O -> FMN + AMP + 2 H+  (cytosol)

3. Fmn Hydrolase (rxn38689_c), EC 3.1.3.-, 3.1.3.102, 3.1.3.2
   FMN + H2O -> Riboflavin + Phosphate + H+  (cytosol)
   Genes: erm:EYR00_04730

4. ATP:riboflavin 5'-phosphotransferase (rxn32424_c), EC 2.7.1.26
   ATP + Riboflavin <-> ADP + FMN  (cytosol)
   Genes: efl:EF62_1737 or clo:HMPREF0868_0253 or sbr:SY1_23010

5. ATP:FMN adenylyltransferase (rxn33129_c), EC 2.7.7.2
   ATP + FMN -> FAD + PPi  (cytosol)
   Genes: efl:EF62_1737 or clo:HMPREF0868_0253 or sbr:SY1_23010

Genes: erm:EYR00_04730, sscz:RN70_09385, vig:BKP57_17365, oih:OB2536, bql:LL3_03721, bpum:BW16_17355, anm:GFC28_401, efa:EF1039, efl:EF62_1737, clo:HMPREF0868_0253, sbr:SY1_23010